A KEGG organism pathway
Organism: Pseudoalteromonas sp. Bsw20308 (Prokaryotes > Bacteria > other Gammaproteobacteria > Pseudoalteromonas) (part 7 of 8)
Projected from a reference pathway through KEGG orthologs, so not all of it need apply to this organism.

Further reactions
* CMP <=> Cytidine. UTP + Cytidine <=> UDP + CMP (R00516). Catalysed by uridine kinase: D172_020705.
* CMP <=> Cytidine. GTP + Cytidine <=> GDP + CMP (R00517, EC 2.7.1.48). Catalysed by uridine kinase: D172_020705.
* CMP <=> Cytidine. dATP + Cytidine <=> dADP + CMP (R01548). Catalysed by uridine kinase: D172_020705.
* CMP <=> Cytidine. dGTP + Cytidine <=> dGDP + CMP (R02091). Catalysed by uridine kinase: D172_020705.
* CMP <=> Cytidine. dCTP + Cytidine <=> dCDP + CMP (R02371). Catalysed by uridine kinase: D172_020705.
* CMP <=> Cytidine. dUTP + Cytidine <=> dUDP + CMP (R02372). Catalysed by uridine kinase: D172_020705.
* CDP <=> CMP. ATP + CMP <=> ADP + CDP (R00512, EC 2.7.4.25). Catalysed by CMP/dCMP kinase: D172_009180.
* dCTP <=> dUTP. dCTP + H2O <=> dUTP + Ammonia (R02325, EC 3.5.4.13). Catalysed by dCTP deaminase: D172_000940, D172_010035.
* dUDP <=> dUMP. ATP + dUMP <=> ADP + dUDP (R02098, EC 2.7.4.9). Catalysed by dTMP kinase: D172_007065.
* Glutaconyl-1-CoA <=> Crotonoyl-CoA. Glutaconyl-1-CoA <=> Crotonoyl-CoA + CO2 (R03028, EC 1.3.8.6, 7.2.4.5). Catalysed by carboxybiotin decarboxylase: D172_003605.
* L-Serine <=> Dehydroalanine. L-Serine <=> Dehydroalanine + H2O (R00590, EC 4.3.1.17). Catalysed by L-serine dehydratase: D172_011200.
* L-Serine <=> 5,10-Methylenetetrahydromethanopterin. L-Serine + 5,6,7,8-Tetrahydromethanopterin <=> 5,10-Methylenetetrahydromethanopterin + Glycine + H2O (R09099, EC 2.1.2.1). Catalysed by glycine hydroxymethyltransferase: glyA.
* N-Acetyl-D-glucosamine <=> N-Acetyl-alpha-D-glucosamine 1-phosphate. N-Acetyl-D-glucosamine + ATP <=> N-Acetyl-alpha-D-glucosamine 1-phosphate + ADP (R08968, EC 2.7.1.162, 2.7.1.-). Catalysed by N-acetylmuramate 1-kinase: D172_002575.
* Chitobiose <=> N-Acetyl-D-glucosamine. Chitobiose + H2O <=> 2 N-Acetyl-D-glucosamine (R00022, EC 3.2.1.52). Catalysed by beta-N-acetylhexosaminidase: D172_020620.
* Uroporphyrinogen I <=> Coproporphyrinogen I. Uroporphyrinogen I <=> Coproporphyrinogen I + 4 CO2 (R04972, EC 4.1.1.37). Catalysed by uroporphyrinogen decarboxylase: hemE.
* Heme <=> Heme O. Heme + H2O + trans,trans-Farnesyl diphosphate <=> Heme O + Diphosphate (R07411, EC 2.5.1.141). Catalysed by heme o synthase: D172_004970, D172_016570.
* Heme O <=> Heme A. Heme O + H2O + 2 Acceptor <=> Heme A + 2 Reduced acceptor (R07412, EC 1.17.99.9). Catalysed by heme a synthase: D172_016575.
* Hydroxyproline <=> L-1-Pyrroline-3-hydroxy-5-carboxylate. Hydroxyproline + NAD+ <=> L-1-Pyrroline-3-hydroxy-5-carboxylate + NADH + H+ (R03291, EC 1.5.1.2). Catalysed by pyrroline-5-carboxylate reductase: D172_002700.
* Hydroxyproline <=> L-1-Pyrroline-3-hydroxy-5-carboxylate. Hydroxyproline + NADP+ <=> L-1-Pyrroline-3-hydroxy-5-carboxylate + NADPH + H+ (R03293, EC 1.5.1.2). Catalysed by pyrroline-5-carboxylate reductase: D172_002700.
* alpha-D-Ribose 1-phosphate <=> D-Ribose 5-phosphate (R01057, EC 5.4.2.2, 5.4.2.7). Catalysed by phosphoglucomutase: D172_008410; phosphopentomutase: D172_020710.
* UMP <=> UTP. UTP + H2O <=> UMP + Diphosphate (R00662, EC 3.6.1.9, 3.6.1.-). Catalysed by nucleoside triphosphate diphosphatase: mazG; nucleoside triphosphate pyrophosphatase: D172_015735; UTP pyrophosphatase: D172_006245.
* UMP <=> Uridine. UMP + H2O <=> Uridine + Orthophosphate (R00963, EC 3.1.3.5, 3.1.3.-). Catalysed by 5'/3'-nucleotidase: D172_004625; pyrimidine 5'-nucleotidase: D172_014905; 5'-nucleotidase / UDP-sugar diphosphatase: D172_005345, ushA.
* UMP <=> Uracil. UMP + Diphosphate <=> Uracil + 5-Phospho-alpha-D-ribose 1-diphosphate (R00966, EC 2.4.2.9). Catalysed by uracil phosphoribosyltransferase: D172_001490, upp (D172_019185).
* UMP <=> Uridine. UTP + Uridine <=> UDP + UMP (R00967). Catalysed by uridine kinase: D172_020705.
* UMP <=> Uridine. GTP + Uridine <=> GDP + UMP (R00968, EC 2.7.1.48). Catalysed by uridine kinase: D172_020705.
* UMP <=> Uridine. ITP + Uridine <=> IDP + UMP (R00970). Catalysed by uridine kinase: D172_020705.
* UMP <=> Uridine. dGTP + Uridine <=> dGDP + UMP (R01880). Catalysed by uridine kinase: D172_020705.
* UMP <=> Uridine. dTTP + Uridine <=> dTDP + UMP (R02097). Catalysed by uridine kinase: D172_020705.
* UMP <=> Uridine. dCTP + Uridine <=> dCDP + UMP (R02327). Catalysed by uridine kinase: D172_020705.
* UMP <=> Uridine. dUTP + Uridine <=> dUDP + UMP (R02332). Catalysed by uridine kinase: D172_020705.
* UMP <=> Uracil. UMP + H2O <=> Uracil + D-Ribose 5-phosphate (R12955, EC 3.2.2.10). Catalysed by pyrimidine/purine-5'-nucleotide nucleosidase: D172_019700.
* Riboflavin <=> FMN. FMN + H2O <=> Riboflavin + Orthophosphate (R00548, EC 3.1.3.102, 3.1.3.2). Catalysed by tartrate-resistant acid phosphatase type 5: D172_014515; FMN hydrolase / 5-amino-6-(5-phospho-D-ribitylamino)uracil phosphatase: D172_000735.
* Thiamin diphosphate <=> Thiamin monophosphate. Thiamin diphosphate + H2O <=> Thiamin monophosphate + Orthophosphate (R00615, EC 3.6.1.-). Catalysed by ribosome biogenesis GTPase / thiamine phosphate phosphatase: D172_003165.
* Thiamin diphosphate <=> Thiamin triphosphate. Thiamin diphosphate + ADP <=> Thiamin triphosphate + AMP (R11319, EC 2.7.4.3). Catalysed by adenylate kinase: D172_011020.
* Inositol 1-phosphate <=> myo-Inositol. Inositol 1-phosphate + H2O <=> myo-Inositol + Orthophosphate (R01185, EC 3.1.3.25). Catalysed by myo-inositol-1(or 4)-monophosphatase: D172_002030.
* Menaquinone <=> Menaquinol. Menaquinone + H+ + NADH <=> Menaquinol + NAD+ (R02964, EC 1.6.5.2). Catalysed by NAD(P)H dehydrogenase (quinone): D172_007615; NAD(P)H dehydrogenase (quinone): D172_011335.
* 2-Polyprenyl-6-methoxyphenol <=> 2-Polyprenyl-6-methoxy-1,4-benzoquinone. 2-Polyprenyl-6-methoxyphenol + Oxygen <=> 2-Polyprenyl-6-methoxy-1,4-benzoquinone + H2O (R08773, EC 1.14.13.-). Catalysed by 2-octaprenyl-6-methoxyphenol hydroxylase: D172_003740.
* 2-Polyprenyl-6-methoxy-1,4-benzoquinone <=> 2-Polyprenyl-3-methyl-6-methoxy-1,4-benzoquinone. 2-Polyprenyl-6-methoxy-1,4-benzoquinone + S-Adenosyl-L-methionine <=> 2-Polyprenyl-3-methyl-6-methoxy-1,4-benzoquinone + S-Adenosyl-L-homocysteine (R08774). Catalysed by demethylmenaquinone methyltransferase / 2-methoxy-6-polyprenyl-1,4-benzoquinol methylase: ubiE.
* 2-Polyprenyl-3-methyl-6-methoxy-1,4-benzoquinone <=> 2-Polyprenyl-3-methyl-5-hydroxy-6-methoxy-1,4-benzoquinone. 2-Polyprenyl-3-methyl-6-methoxy-1,4-benzoquinone + Reduced acceptor + Oxygen <=> 2-Polyprenyl-3-methyl-5-hydroxy-6-methoxy-1,4-benzoquinone + Acceptor + H2O (R08775, EC 1.14.13.-). Catalysed by 3-demethoxyubiquinol 3-hydroxylase: D172_012030.
* Links Ubiquinol and Ubiquinone. 2 Ubiquinol + Oxygen + 4 H+ <=> 2 Ubiquinone + 2 H2O + 4 H+ (R11325, EC 7.1.1.7). Catalysed by cytochrome bd ubiquinol oxidase subunit I: D172_012585; cytochrome bd ubiquinol oxidase subunit II: D172_012590.
* Links Ubiquinol and Ubiquinone. 2 Ubiquinol + Oxygen + 8 H+ <=> 2 Ubiquinone + 2 H2O + 8 H+ (R11335, EC 7.1.1.3). Catalysed by cytochrome o ubiquinol oxidase subunit II: D172_004950; cytochrome o ubiquinol oxidase subunit I: D172_004955.
* meso-2,6-Diaminoheptanedioate <=> UDP-N-acetylmuramoyl-L-alanyl-gamma-D-glutamyl-meso-2,6-diaminopimelate. ATP + UDP-N-acetylmuramoyl-L-alanyl-D-glutamate + meso-2,6-Diaminoheptanedioate <=> ADP + Orthophosphate + UDP-N-acetylmuramoyl-L-alanyl-gamma-D-glutamyl-meso-2,6-diaminopimelate (R02788, EC 6.3.2.13). Catalysed by UDP-N-acetylmuramoyl-L-alanyl-D-glutamate--2,6-diaminopimelate ligase: D172_014965.
* UDP-N-acetylmuramoyl-L-alanyl-gamma-D-glutamyl-meso-2,6-diaminopimelate <=> UDP-N-acetylmuramoyl-L-alanyl-D-glutamyl-6-carboxy-L-lysyl-D-alanyl-D-alanine. ATP + UDP-N-acetylmuramoyl-L-alanyl-gamma-D-glutamyl-meso-2,6-diaminopimelate + D-Alanyl-D-alanine <=> ADP + Orthophosphate + UDP-N-acetylmuramoyl-L-alanyl-D-glutamyl-6-carboxy-L-lysyl-D-alanyl-D-alanine (R04617, EC 6.3.2.10). Catalysed by UDP-N-acetylmuramoyl-tripeptide--D-alanyl-D-alanine ligase: murF (D172_014960).
* UDP-N-acetylmuramoyl-L-alanyl-D-glutamyl-6-carboxy-L-lysyl-D-alanyl-D-alanine <=> Undecaprenyl-diphospho-N-acetylmuramoyl-L-alanyl-D-glutamyl-meso-2,6-diaminopimeloyl-D-alanyl-D-alanine. UDP-N-acetylmuramoyl-L-alanyl-D-glutamyl-6-carboxy-L-lysyl-D-alanyl-D-alanine + di-trans,poly-cis-Undecaprenyl phosphate <=> UMP + Undecaprenyl-diphospho-N-acetylmuramoyl-L-alanyl-D-glutamyl-meso-2,6-diaminopimeloyl-D-alanyl-D-alanine (R05630, EC 2.7.8.13). Catalysed by phospho-N-acetylmuramoyl-pentapeptide-transferase: D172_014955.
* Undecaprenyl-diphospho-N-acetylmuramoyl-L-alanyl-D-glutamyl-meso-2,6-diaminopimeloyl-D-alanyl-D-alanine <=> Undecaprenyl-diphospho-N-acetylmuramoyl-(N-acetylglucosamine)-L-alanyl-D-glutamyl-meso-2,6-diaminopimeloyl-D-alanyl-D-alanine. Undecaprenyl-diphospho-N-acetylmuramoyl-L-alanyl-D-glutamyl-meso-2,6-diaminopimeloyl-D-alanyl-D-alanine + UDP-N-acetyl-alpha-D-glucosamine <=> Undecaprenyl-diphospho-N-acetylmuramoyl-(N-acetylglucosamine)-L-alanyl-D-glutamyl-meso-2,6-diaminopimeloyl-D-alanyl-D-alanine + UDP (R05032, EC 2.4.1.227). Catalysed by UDP-N-acetylglucosamine--N-acetylmuramyl-(pentapeptide) pyrophosphoryl-undecaprenol N-acetylglucosamine transferase: murG (D172_014940).
* UDP-glucose <=> D-Glucose 1-phosphate. UDP-glucose + H2O <=> UMP + D-Glucose 1-phosphate (R00287, EC 3.6.1.9). Catalysed by nucleoside triphosphate diphosphatase: mazG.
* Sucrose <=> D-Glucose + D-Fructose. Sucrose + H2O <=> D-Fructose + D-Glucose (R00801, EC 3.2.1.20). Catalysed by alpha-glucosidase: D172_009855, D172_016430.
* Sucrose <=> D-Glucose 1-phosphate. Sucrose + Orthophosphate <=> D-Fructose + D-Glucose 1-phosphate (R00803, EC 2.4.1.7). Catalysed by sucrose phosphorylase: D172_018055, D172_019205.
* alpha,alpha-Trehalose <=> D-Glucose. alpha,alpha-Trehalose + H2O <=> 2 D-Glucose (R00010, EC 3.2.1.28). Catalysed by alpha,alpha-trehalase: D172_017735.
* UDP-glucose <=> Cellulose. UDP-glucose + Cellulose <=> UDP + Cellulose (R02889, EC 2.4.1.12). Catalysed by cellulose synthase (UDP-forming): D172_005370.
* Cellobiose <=> D-Glucose. Cellobiose + H2O <=> 2 D-Glucose (R00306, EC 3.2.1.21). Catalysed by beta-glucosidase: D172_009810, D172_010235, D172_010385; beta-glucosidase: D172_010245, D172_010390.
* Cellulose <=> Cellodextrin. Cellulose + H2O <=> Cellulose + Cellodextrin (R11307, EC 3.2.1.4). Catalysed by endoglucanase: D172_019580.
* Cellodextrin <=> Cellobiose. Cellodextrin + (n-2) H2O <=> (n-2) D-Glucose + Cellobiose (R02887, EC 3.2.1.21). Catalysed by beta-glucosidase: D172_009810, D172_010235, D172_010385; beta-glucosidase: D172_010245, D172_010390.
* Cellodextrin <=> Cellobiose (R11308, EC 3.2.1.4). Catalysed by endoglucanase: D172_019580.
* beta-D-Glucoside <=> D-Glucose. beta-D-Glucoside + H2O <=> D-Glucose + ROH (R03527, EC 3.2.1.21). Catalysed by beta-glucosidase: D172_009810, D172_010235, D172_010385; beta-glucosidase: D172_010245, D172_010390.
* O-Succinyl-L-homoserine <=> 2-Oxobutanoate. O-Succinyl-L-homoserine + H2O <=> 2-Oxobutanoate + Succinate + Ammonia (R00999, EC 2.5.1.48). Catalysed by cystathionine gamma-synthase: D172_015880.
* O-Succinyl-L-homoserine <=> L-Homocysteine. O-Succinyl-L-homoserine + Hydrogen sulfide <=> L-Homocysteine + Succinate (R01288, EC 2.5.1.48). Catalysed by cystathionine gamma-synthase: D172_015880.
* (Indol-3-yl)acetamide <=> Indole-3-acetate. (Indol-3-yl)acetamide + H2O <=> Indole-3-acetate + Ammonia (R03096, EC 3.5.1.4). Catalysed by amidase: D172_017940.
* L-Formylkynurenine <=> Formylanthranilate. L-Formylkynurenine + H2O <=> Formylanthranilate + L-Alanine (R03936, EC 3.7.1.3). Catalysed by kynureninase: D172_017135.
* Anthranilate <=> L-Kynurenine. L-Kynurenine + H2O <=> Anthranilate + L-Alanine (R00987, EC 3.7.1.3). Catalysed by kynureninase: D172_017135.
* 3-Hydroxyanthranilate <=> Cinnavalininate. 2 3-Hydroxyanthranilate + 4 Oxygen <=> Cinnavalininate + 2 Superoxide + 2 Hydrogen peroxide + 2 H+ (R02670, EC 1.11.1.21, 1.11.1.6). Catalysed by catalase: D172_014770, D172_017965; catalase-peroxidase: D172_020760.
* Nicotinate D-ribonucleotide <=> Deamino-NAD+. Deamino-NAD+ + H2O <=> AMP + Nicotinate D-ribonucleotide (R03004, EC 3.6.1.22, 3.6.1.9). Catalysed by NAD+ diphosphatase: D172_006310; nucleoside triphosphate diphosphatase: mazG.
* Nicotinate D-ribonucleotide <=> Nicotinate D-ribonucleoside. Nicotinate D-ribonucleotide + H2O <=> Nicotinate D-ribonucleoside + Orthophosphate (R03346, EC 3.1.3.5). Catalysed by 5'/3'-nucleotidase: D172_004625; 5'-nucleotidase / UDP-sugar diphosphatase: D172_005345, ushA.
* Nicotinate D-ribonucleoside <=> Nicotinate. Nicotinate D-ribonucleoside + Orthophosphate <=> Nicotinate + alpha-D-Ribose 1-phosphate + H+ (R02295, EC 2.4.2.1). Catalysed by purine-nucleoside phosphorylase: deoD.
* NAD+ <=> NADP+. ATP + NAD+ <=> ADP + NADP+ (R00104, EC 2.7.1.23). Catalysed by NAD+ kinase: ppnK (D172_010915).
* NAD+ <=> NADP+. NADPH + NAD+ <=> NADP+ + NADH (R00112, EC 1.6.1.1). Catalysed by NAD(P) transhydrogenase: D172_016720.
* NAD+ <=> Nicotinamide. NAD+ + Histone N6-acetyl-L-lysine + H2O <=> Nicotinamide + Histone-L-lysine + O-Acetyl-ADP-ribose + H+ (R10633, EC 2.3.1.286). Catalysed by NAD-dependent protein deacetylase/lipoamidase: D172_017310.
* NAD+ <=> Nicotinamide. NAD+ + Protein N6-acetyl-L-lysine + H2O <=> Nicotinamide + Protein lysine + O-Acetyl-ADP-ribose + H+ (R10634, EC 2.3.1.286). Catalysed by NAD-dependent protein deacetylase/lipoamidase: D172_017310.
* dGDP <=> dGTP. dGTP + Pyruvate <=> dGDP + Phosphoenolpyruvate (R01858, EC 2.7.1.40). Catalysed by pyruvate kinase: D172_009540.
* dCDP <=> dCMP. ATP + dCMP <=> ADP + dCDP (R01665, EC 2.7.4.25). Catalysed by CMP/dCMP kinase: D172_009180.
* 4-Methyl-2-oxopentanoate <=> L-Leucine. L-Leucine + H2O + NAD+ <=> 4-Methyl-2-oxopentanoate + Ammonia + NADH + H+ (R01088, EC 1.4.1.9). Catalysed by leucine dehydrogenase: D172_011180.
* Links Enzyme N6-(lipoyl)lysine + 4-Methyl-2-oxopentanoate and [Dihydrolipoyllysine-residue (2-methylpropanoyl)transferase] S-(3-methylbutanoyl)dihydrolipoyllysine. 4-Methyl-2-oxopentanoate + Enzyme N6-(lipoyl)lysine <=> [Dihydrolipoyllysine-residue (2-methylpropanoyl)transferase] S-(3-methylbutanoyl)dihydrolipoyllysine + CO2 (R01702, EC 1.2.4.4). Catalysed by 2-oxoisovalerate dehydrogenase E1 component subunit alpha: D172_008420; 2-oxoisovalerate dehydrogenase E1 component subunit beta: D172_008425.
* (Alginate)n <=> Oligouronide with 4-deoxy-alpha-L-erythro-hex-4-enopyranuronosyl group (R03706, EC 4.2.2.3). Catalysed by poly(beta-D-mannuronate) lyase: D172_011665.
* L-Alanine <=> Pyruvate. L-Alanine + NAD+ + H2O <=> Pyruvate + Ammonia + NADH + H+ (R00396, EC 1.4.1.1). Catalysed by alanine dehydrogenase: D172_007900.
* L-Alanine <=> D-Alanine (R00401, EC 5.1.1.1). Catalysed by alanine racemase: alr (D172_003950).
* 4-Guanidinobutanamide <=> 4-Guanidinobutanoate. 4-Guanidinobutanamide + H2O <=> 4-Guanidinobutanoate + Ammonia (R03180, EC 3.5.1.4). Catalysed by amidase: D172_017940.
* Indole <=> L-Tryptophan. L-Serine + Indole <=> L-Tryptophan + H2O (R00674, EC 4.2.1.20). Catalysed by tryptophan synthase alpha chain: D172_010165; tryptophan synthase beta chain: D172_010160.
* Pyridoxal phosphate <=> Pyridoxamine phosphate. Pyridoxamine phosphate + H2O + Oxygen <=> Pyridoxal phosphate + Ammonia + Hydrogen peroxide (R00277, EC 1.4.3.5). Catalysed by pyridoxamine 5'-phosphate oxidase: D172_004470.
* D-Gluconic acid <=> D-Glucono-1,5-lactone. D-Glucono-1,5-lactone + H2O <=> D-Gluconic acid (R01519, EC 3.1.1.17). Catalysed by gluconolactonase: D172_007480, D172_009475.
* 2-Dehydro-3-deoxy-D-gluconate <=> (4S)-4,6-Dihydroxy-2,5-dioxohexanoate. 2-Dehydro-3-deoxy-D-gluconate + NAD+ <=> (4S)-4,6-Dihydroxy-2,5-dioxohexanoate + NADH + H+ (R01542, EC 1.1.1.127). Catalysed by 2-dehydro-3-deoxy-D-gluconate 5-dehydrogenase: D172_009225, D172_018320.
* O-Phospho-L-serine <=> L-Cysteine. O-Phospho-L-serine + Hydrogen sulfide <=> L-Cysteine + Orthophosphate (R07274, EC 2.5.1.47). Catalysed by cysteine synthase: D172_006350.
* Thiamine <=> Thiamin monophosphate. ATP + Thiamine <=> ADP + Thiamin monophosphate (R02134, EC 2.7.1.89). Catalysed by thiamine kinase: D172_003970.
* Tryptamine <=> N-Methyltryptamine. S-Adenosyl-L-methionine + Tryptamine <=> S-Adenosyl-L-homocysteine + N-Methyltryptamine (R02174, EC 2.1.1.49). Catalysed by methyltransferase: D172_003270.
* Thymine <=> Thymidine. Thymidine + Orthophosphate <=> Thymine + 2-Deoxy-D-ribose 1-phosphate (R01570, EC 2.4.2.2). Catalysed by purine/pyrimidine-nucleoside phosphorylase: D172_004550.
* Thymidine <=> dTMP. ATP + Thymidine <=> ADP + dTMP (R01567, EC 2.7.1.21). Catalysed by thymidine kinase: D172_018715.
* dTTP <=> dTMP. dTTP + H2O <=> dTMP + Diphosphate (R11323, EC 3.6.1.9, 3.6.1.-). Catalysed by nucleoside triphosphate diphosphatase: mazG; nucleoside triphosphate pyrophosphatase: D172_015735.
* dTMP <=> Thymine. dTMP + H2O <=> Thymine + 2-Deoxy-D-ribose 1-phosphate (R12956, EC 3.2.2.10). Catalysed by pyrimidine/purine-5'-nucleotide nucleosidase: D172_019700.
* Thymidine <=> dTMP. dTMP + H2O <=> Thymidine + Orthophosphate (R01569, EC 3.1.3.5, 3.1.3.-). Catalysed by 5'/3'-nucleotidase: D172_004625; pyrimidine 5'-nucleotidase: D172_014905; 5'-nucleotidase / UDP-sugar diphosphatase: D172_005345, ushA.
* 7,8-Diaminononanoate <=> 8-Amino-7-(carboxyamino)nonanoate. 7,8-Diaminononanoate + CO2 <=> 8-Amino-7-(carboxyamino)nonanoate (R12933, EC 6.3.3.3). Catalysed by dethiobiotin synthetase: bioD.
* 3-Hydroxypimeloyl-CoA <=> 3-Oxopimeloyl-CoA. 3-Hydroxypimeloyl-CoA + NAD+ <=> 3-Oxopimeloyl-CoA + NADH + H+ (R05305, EC 1.1.1.35). Catalysed by 3-hydroxyacyl-CoA dehydrogenase / enoyl-CoA hydratase / 3-hydroxybutyryl-CoA epimerase: fadJ; 3-hydroxyacyl-CoA dehydrogenase / enoyl-CoA hydratase / 3-hydroxybutyryl-CoA epimerase / enoyl-CoA isomerase: fadB.
* 3-Oxopimeloyl-CoA <=> Glutaryl-CoA. 3-Oxopimeloyl-CoA + CoA <=> Glutaryl-CoA + Acetyl-CoA (R05586, EC 2.3.1.16). Catalysed by acetyl-CoA acyltransferase: fadA, D172_012920.
* Biotin <=> Biotinyl-5'-AMP. ATP + Biotin <=> Diphosphate + Biotinyl-5'-AMP (R01074, EC 6.3.4.15). Catalysed by BirA family transcriptional regulator, biotin operon repressor / biotin---[acetyl-CoA-carboxylase] ligase: D172_016810.
* Biotinyl-5'-AMP <=> Holo-[carboxylase]. Biotinyl-5'-AMP + Apo-[carboxylase] <=> AMP + Holo-[carboxylase] (R05145, EC 6.3.4.15). Catalysed by BirA family transcriptional regulator, biotin operon repressor / biotin---[acetyl-CoA-carboxylase] ligase: D172_016810.
* Allantoate <=> (S)-Ureidoglycine. Allantoate + H2O <=> (S)-Ureidoglycine + Ammonia + CO2 (R02423, EC 3.5.3.9). Catalysed by allantoate deiminase: D172_017920.
* HCO3- <=> CO2. HCO3- + H+ <=> CO2 + H2O (R10092, EC 4.2.1.1). Catalysed by carbonic anhydrase: D172_016085.
* (S)-Ureidoglycine <=> Glycine. (S)-Ureidoglycine + Glyoxylate <=> Glycine + Oxalureate (R10908, EC 2.6.1.112). Catalysed by (S)-ureidoglycine---glyoxylate transaminase: D172_017925.
* Starch <=> alpha-D-Glucose. Starch + H2O <=> D-Glucose + Starch (R01790, EC 3.2.1.3). Catalysed by glucoamylase: D172_009825.
* Starch <=> Dextrin. Starch <=> Dextrin + Maltose (R02112, EC 3.2.1.1). Catalysed by alpha-amylase: D172_002960.
* Maltodextrin <=> Maltose. Maltodextrin + H2O <=> Maltose (R11262, EC 3.2.1.1). Catalysed by alpha-amylase: D172_002960.
* Maltose <=> D-Glucose. Maltose + H2O <=> 2 D-Glucose (R00028, EC 3.2.1.20). Catalysed by alpha-glucosidase: D172_009855, D172_016430.
* Maltose <=> D-Glucose. Amylose + n D-Glucose <=> n Maltose (R05196, EC 2.4.1.25). Catalysed by 4-alpha-glucanotransferase: D172_019490.
* Tetrahydrobiopterin <=> 4a-Hydroxytetrahydrobiopterin. L-Phenylalanine + Tetrahydrobiopterin + Oxygen <=> L-Tyrosine + 4a-Hydroxytetrahydrobiopterin (R07211, EC 1.14.16.1). Catalysed by phenylalanine-4-hydroxylase: phhA.
* 4a-Hydroxytetrahydrobiopterin <=> Dihydrobiopterin. 4a-Hydroxytetrahydrobiopterin <=> Dihydrobiopterin + H2O (R04734, EC 4.2.1.96). Catalysed by 4a-hydroxytetrahydrobiopterin dehydratase: D172_012705.
* Tetrahydrobiopterin <=> 7,8-Dihydrobiopterin. Tetrahydrobiopterin + NADP+ <=> 7,8-Dihydrobiopterin + NADPH + H+ (R11765, EC 1.5.1.3). Catalysed by dihydrofolate reductase: D172_002425.
* L-Ornithine <=> L-Proline. L-Ornithine <=> L-Proline + Ammonia (R00671, EC 4.3.1.12). Catalysed by ornithine cyclodeaminase: D172_020060.
* Naringenin <=> Naringenin 7-O-beta-D-glucoside. Naringenin 7-O-beta-D-glucoside + H2O <=> Naringenin + beta-D-Glucose (R13081, EC 3.2.1.21). Catalysed by beta-glucosidase: D172_009810, D172_010235, D172_010385; beta-glucosidase: D172_010245, D172_010390.
* (S)-4-Hydroxymandelonitrile <=> Dhurrin. Dhurrin + H2O <=> (S)-4-Hydroxymandelonitrile + beta-D-Glucose (R10035, EC 3.2.1.21). Catalysed by beta-glucosidase: D172_009810, D172_010235, D172_010385; beta-glucosidase: D172_010245, D172_010390.
* Reduced FMN <=> Prenylated FMNH2. Dimethylallyl phosphate + Reduced FMN <=> Prenylated FMNH2 + Orthophosphate (R11225, EC 2.5.1.129). Catalysed by flavin prenyltransferase: D172_014010.
* S-(Hydroxymethyl)glutathione <=> S-Formylglutathione. S-(Hydroxymethyl)glutathione + NAD+ <=> S-Formylglutathione + NADH + H+ (R06983, EC 1.1.1.284). Catalysed by S-(hydroxymethyl)glutathione dehydrogenase / alcohol dehydrogenase: D172_009630.
* S-Formylglutathione <=> Formate. S-Formylglutathione + H2O <=> Formate + Glutathione (R00527, EC 3.1.2.12). Catalysed by S-formylglutathione hydrolase: D172_009635.
* D-Galactaro-1,4-lactone <=> 5-Dehydro-4-deoxy-D-glucarate (R10847, EC 5.5.1.27). Catalysed by D-galactarolactone cycloisomerase: D172_007745.
* Molybdoenzyme molybdenum cofactor <=> Guanylyl molybdenum cofactor. Molybdoenzyme molybdenum cofactor + GTP <=> Guanylyl molybdenum cofactor + Diphosphate (R11581, EC 2.7.7.77). Catalysed by molybdenum cofactor guanylyltransferase: D172_007190.
* Molybdoenzyme molybdenum cofactor <=> Cytidylyl molybdenum cofactor. Molybdoenzyme molybdenum cofactor + CTP <=> Cytidylyl molybdenum cofactor + Diphosphate (R11582, EC 2.7.7.76). Catalysed by molybdenum cofactor cytidylyltransferase: D172_019080.
* gamma-L-Glutamyl-L-cysteine <=> 5-Oxoproline + L-Cysteine (R02743, EC 4.3.2.9). Catalysed by gamma-glutamylcyclotransferase: D172_002105.
* 5-Oxoproline <=> L-Glutamate. ATP + 5-Oxoproline + 2 H2O <=> ADP + Orthophosphate + L-Glutamate (R00251, EC 3.5.2.9). Catalysed by 5-oxoprolinase (ATP-hydrolysing) subunit A: D172_020615; 5-oxoprolinase (ATP-hydrolysing) subunit B: D172_009075; 5-oxoprolinase (ATP-hydrolysing) subunit C: D172_009080.
* Propanoate <=> Propanoyl-CoA. ATP + Propanoate + CoA <=> AMP + Diphosphate + Propanoyl-CoA (R00925, EC 6.2.1.1, 6.2.1.17). Catalysed by acetyl-CoA synthetase: D172_004675; propionyl-CoA synthetase: prpE (D172_014660).
* Propanoate <=> Propanoyl phosphate. ATP + Propanoate <=> ADP + Propanoyl phosphate (R01353, EC 2.7.2.1). Catalysed by acetate kinase: D172_009940.
* myo-Inositol 4-phosphate <=> myo-Inositol. myo-Inositol 4-phosphate + H2O <=> myo-Inositol + Orthophosphate (R01186, EC 3.1.3.25). Catalysed by myo-inositol-1(or 4)-monophosphatase: D172_002030.
* N-Carbamoylputrescine <=> Putrescine. N-Carbamoylputrescine + H2O <=> Putrescine + CO2 + Ammonia (R01152, EC 3.5.1.53). Catalysed by N-carbamoylputrescine amidase: D172_006910.
* 3,4-Dihydroxymandelaldehyde <=> 3,4-Dihydroxyphenylethyleneglycol. 3,4-Dihydroxyphenylethyleneglycol + NAD+ <=> 3,4-Dihydroxymandelaldehyde + NADH + H+ (R04880, EC 1.1.1.1). Catalysed by S-(hydroxymethyl)glutathione dehydrogenase / alcohol dehydrogenase: D172_009630; alcohol dehydrogenase, propanol-preferring: D172_019890.
* L-Glutamate 5-semialdehyde <=> L-Glutamate. L-Glutamate 5-semialdehyde + NAD+ + H2O <=> L-Glutamate + NADH + H+ (R00245, EC 1.2.1.88). Catalysed by RHH-type transcriptional regulator, proline utilization regulon repressor / proline dehydrogenase / delta 1-pyrroline-5-carboxylate dehydrogenase: putA.
* 3'-Phosphoadenylyl sulfate <=> Adenylyl sulfate. 3'-Phosphoadenylyl sulfate + H2O <=> Adenylyl sulfate + Orthophosphate (R00508, EC 3.1.3.7). Catalysed by 3'(2'), 5'-bisphosphate nucleotidase: D172_000955, D172_001535.
* Lactose <=> alpha-D-Glucose + D-Galactose. Lactose + H2O <=> alpha-D-Glucose + D-Galactose (R01678, EC 3.2.1.23). Catalysed by beta-galactosidase: lacZ (D172_014590).
* Raffinose <=> Sucrose. Raffinose + H2O <=> D-Galactose + Sucrose (R01103, EC 3.2.1.22). Catalysed by alpha-galactosidase: D172_001340.
* Melibiose <=> D-Glucose. Melibiose + H2O <=> D-Galactose + D-Glucose (R01101, EC 3.2.1.22). Catalysed by alpha-galactosidase: D172_001340.
* D-Gal alpha 1->6D-Gal alpha 1->6D-Glucose <=> D-Galactose. D-Gal alpha 1->6D-Gal alpha 1->6D-Glucose + H2O <=> D-Galactose + Melibiose (R05549, EC 3.2.1.22). Catalysed by alpha-galactosidase: D172_001340.
* Raffinose <=> Stachyose. Stachyose + H2O <=> Raffinose + D-Galactose (R03634, EC 3.2.1.22). Catalysed by alpha-galactosidase: D172_001340.
* sn-Glycerol 3-phosphate <=> Glycerone phosphate. sn-Glycerol 3-phosphate + NAD+ <=> Glycerone phosphate + NADH + H+ (R00842, EC 1.1.1.94). Catalysed by glycerol-3-phosphate dehydrogenase (NAD(P)+): D172_002245.
* sn-Glycerol 3-phosphate <=> Glycerone phosphate. sn-Glycerol 3-phosphate + NADP+ <=> Glycerone phosphate + NADPH + H+ (R00844, EC 1.1.1.94). Catalysed by glycerol-3-phosphate dehydrogenase (NAD(P)+): D172_002245.
* sn-Glycerol 3-phosphate <=> Glycerol. ATP + Glycerol <=> ADP + sn-Glycerol 3-phosphate (R00847, EC 2.7.1.30). Catalysed by glycerol kinase: D172_001365.
* sn-Glycerol 3-phosphate <=> Glycerone phosphate. sn-Glycerol 3-phosphate + FAD <=> Glycerone phosphate + FADH2 (R00848, EC 1.1.5.3). Catalysed by glycerol-3-phosphate dehydrogenase: glpD (D172_001360).
* sn-Glycerol 3-phosphate <=> 1-Acyl-sn-glycerol 3-phosphate. Acyl phosphate + sn-Glycerol 3-phosphate <=> 1-Acyl-sn-glycerol 3-phosphate + Orthophosphate (R12241, EC 2.3.1.275). Catalysed by acyl phosphate:glycerol-3-phosphate acyltransferase: D172_014035.
* 1-Organyl-2-lyso-sn-glycero-3-phosphocholine <=> 1-Radyl-2-acyl-sn-glycero-3-phosphocholine. 1-Radyl-2-acyl-sn-glycero-3-phosphocholine + H2O <=> 1-Organyl-2-lyso-sn-glycero-3-phosphocholine + Carboxylate (R07387, EC 3.1.1.4). Catalysed by phospholipase A1/A2: D172_001215.
* 1,2-Diacyl-sn-glycerol <=> Phosphatidate. ATP + 1,2-Diacyl-sn-glycerol <=> ADP + Phosphatidate (R02240, EC 2.7.1.107). Catalysed by diacylglycerol kinase (ATP): D172_016125.
* 3-(Methylthio)propanoate <=> 1,2-Dihydroxy-5-(methylthio)pent-1-en-3-one. 1,2-Dihydroxy-5-(methylthio)pent-1-en-3-one + Oxygen <=> 3-(Methylthio)propanoate + Formate + CO (R07363, EC 1.13.11.53). Catalysed by 1,2-dihydroxy-3-keto-5-methylthiopentene dioxygenase: D172_016890.
* 1-Aminocyclopropane-1-carboxylate <=> 2-Oxobutanoate. 1-Aminocyclopropane-1-carboxylate + H2O <=> 2-Oxobutanoate + Ammonia (R00997, EC 3.5.99.7). Catalysed by 1-aminocyclopropane-1-carboxylate deaminase: D172_015760.
* Phytic acid <=> D-myo-Inositol 1,2,4,5,6-pentakisphosphate. Phytic acid + H2O <=> D-myo-Inositol 1,2,4,5,6-pentakisphosphate + Orthophosphate (R03371, EC 3.1.3.8). Catalysed by 3-phytase: D172_005000.
* Lactosylceramide <=> Globotriaosylceramide. H2O + Globotriaosylceramide <=> D-Galactose + Lactosylceramide (R05961, EC 3.2.1.22). Catalysed by alpha-galactosidase: D172_001340.
* Pectate <=> 4-(4-Deoxy-alpha-D-gluc-4-enuronosyl)-D-galacturonate. Pectate <=> 4-(4-Deoxy-alpha-D-gluc-4-enuronosyl)-D-galacturonate + Pectate (R02361, EC 4.2.2.2). Catalysed by pectate lyase: D172_004975, D172_006740, D172_012610.
* 5-Dehydro-4-deoxy-D-glucuronate <=> (4S)-4,6-Dihydroxy-2,5-dioxohexanoate (R04383, EC 5.3.1.17). Catalysed by 4-deoxy-L-threo-5-hexosulose-uronate ketol-isomerase: D172_018325.
* 4-Deoxy-L-threo-hex-4-enopyranuronate <=> 5-Dehydro-4-deoxy-D-glucuronate (R13196, EC 4.2.99.25). Catalysed by unsaturated pyranuronate lyase: D172_011655.
* CDP-diacylglycerol <=> Phosphatidylglycerophosphate. CDP-diacylglycerol + sn-Glycerol 3-phosphate <=> CMP + Phosphatidylglycerophosphate (R01801, EC 2.7.8.5). Catalysed by CDP-diacylglycerol---glycerol-3-phosphate 3-phosphatidyltransferase: D172_006370.
* Phosphatidylglycerophosphate <=> Phosphatidylglycerol. Phosphatidylglycerophosphate + H2O <=> Phosphatidylglycerol + Orthophosphate (R02029, EC 3.1.3.27). Catalysed by phosphatidylglycerophosphatase A: D172_014320.
* D-Glucose 6-phosphate <=> D-Glucose. ATP + D-Glucose <=> ADP + D-Glucose 6-phosphate (R00299, EC 2.7.1.2). Catalysed by glucokinase: D172_009785.
* D-Glucose 6-phosphate <=> D-Fructose 6-phosphate (R00771, EC 5.3.1.9). Catalysed by glucose-6-phosphate isomerase: pgi.
* Lactosylceramide <=> Glucosylceramide. Lactosylceramide + H2O <=> Glucosylceramide + D-Galactose (R03355, EC 3.2.1.23). Catalysed by beta-galactosidase: lacZ.

Name of this pathway: Metabolic pathways - Pseudoalteromonas sp. Bsw20308
KEGG pathway pbw01100
